One subsystem of mannoseanaerobicNO3 (SBRG/MetPath), a genome-scale metabolic model of Escherichia coli str. K-12 substr. MG1655: 195 reactions and 178 genes.

1. 3-hydroxycinnamate hydroxylase, EC 1.14.13.127
   3-hydroxycinnamic acid + H+ + NADH + O2 → 2,3-dihydroxicinnamic acid + H2O + NAD+  (cytosol)
   Genes: mhpA [b0347]

2. 2,3-dihydroxycinnamate 1,2-dioxygenase, EC 1.13.11.16
   2,3-dihydroxicinnamic acid + O2 → H+ + 2-hydroxy-6-ketononatrienedioate  (cytosol)
   Genes: mhpB [b0348]

3. 2-hydroxy-6-ketononotrienedioate hydrolase, EC 3.7.1.14
   H2O + 2-hydroxy-6-ketononatrienedioate → Fumarate + H+ + 2-Oxopent-4-enoate  (cytosol)
   Genes: mhpC [b0349]

4. 2-oxopent-4-enoate hydratase, EC 4.2.1.80
   H2O + 2-Oxopent-4-enoate → 4-Hydroxy-2-oxopentanoate  (cytosol)
   Genes: mhpD [b0350]

5. 4-hydroxy-2-oxopentanoate aldolase, EC 4.1.2, 4.1.2.n4, 4.1.3.39
   4-Hydroxy-2-oxopentanoate → Acetaldehyde + Pyruvate  (cytosol)
   Genes: mhpE [b0352]

6. Aldehyde dehydrogenase (acetaldehyde, NAD), EC 1.2.1.3, 1.2.1.5
   Acetaldehyde + H2O + NAD+ → Acetate + 2 H+ + NADH  (cytosol)
   Genes: puuC [b1300]

7. Aldehyde dehydrogenase (acetaldehyde, NADP), EC 1.2.1.-, 1.2.1.4, 1.2.1.5
   Acetaldehyde + H2O + NADP+ → Acetate + 2 H+ + NADPH  (cytosol)
   Genes: aldB [b3588]

8. 2-dehydro-3-deoxy-6-phosphogalactonate aldolase, EC 4.1.2.21, 4.1.2.55
   2-Dehydro-3-deoxy-D-galactonate 6-phosphate ⇌ Glyceraldehyde 3-phosphate + Pyruvate  (cytosol)
   Genes: dgoA [b4477]

9. Tagatose-bisphosphate aldolase, EC 4.1.2.40
   D-Tagatose 1,6-biphosphate ⇌ Dihydroxyacetone phosphate + Glyceraldehyde 3-phosphate  (cytosol)
   Genes: (kbaZ [b3132] and kbaY [b3137]) or (gatZ [b2095] and gatY [b2096])

10. L-fuculose 1-phosphate aldolase, EC 4.1.2.17
   L-Fuculose 1-phosphate ⇌ Dihydroxyacetone phosphate + L-Lactaldehyde  (cytosol)
   Genes: ygbL [b2738] or fucA [b2800]

11. Glycerol-3-phosphate dehydrogenase (NADP), EC 1.1.1.94
   Glycerol 3-phosphate + NADP+ ⇌ Dihydroxyacetone phosphate + H+ + NADPH  (cytosol)
   Genes: gpsA [b3608]

12. Rhamnulose-1-phosphate aldolase, EC 4.1.2.19
   L-Rhamnulose 1-phosphate ⇌ Dihydroxyacetone phosphate + L-Lactaldehyde  (cytosol)
   Genes: rhaD [b3902]

13. Lactaldehyde dehydrogenase, EC 1.2.1.22
   H2O + L-Lactaldehyde + NAD+ → 2 H+ + L-Lactate + NADH  (cytosol)
   Genes: aldA [b1415]

14. Lacaldehyde reductase (S-propane-1,2-diol forming), EC 1.1.1.77
   H+ + L-Lactaldehyde + NADH ⇌ (S)-Propane-1,2-diol + NAD+  (cytosol)
   Genes: fucO [b2799]

15. Methylisocitrate lyase, EC 4.1.3.30
   Methylisocitrate ⇌ Pyruvate + Succinate  (cytosol)
   Genes: prpB [b0331]

16. Propanoyl-CoA: succinate CoA-transferase, EC 2.8.3.1
   Propanoyl-CoA + Succinate → Propionate (n-C3:0) + Succinyl-CoA  (cytosol)
   Genes: scpC [b2920]

17. Acetate-CoA ligase (ADP-forming), EC 6.2.1.13
   ATP + CoA + Propionate (n-C3:0) → ADP + Phosphate + Propanoyl-CoA  (cytosol)
   Genes: acs [b4069]

18. 2-methylcitrate synthase, EC 2.3.3.5
   H2O + Oxaloacetate + Propanoyl-CoA → 2-Methylcitrate + CoA + H+  (cytosol)
   Genes: prpC [b0333]

19. 2-methylcitrate dehydratase, EC 4.2.1.79
   2-Methylcitrate → Cis-2-Methylaconitate + H2O  (cytosol)
   Genes: prpD [b0334]

20. 2-methylisocitrate dehydratase, EC 4.2.1.99
   Cis-2-Methylaconitate + H2O ⇌ Methylisocitrate  (cytosol)
   Genes: acnB [b0118]

21. Phosphate acetyltransferase, EC 2.3.1.222, 2.3.1.8
   Phosphate + Propanoyl-CoA → CoA + Propanoyl phosphate  (cytosol)
   Genes: pta [b2297]

22. Propionate kinase, EC 2.7.2.15
   ADP + Propanoyl phosphate ⇌ ATP + Propionate (n-C3:0)  (cytosol)
   Genes: tdcD [b3115]

23. Methylmalonyl-CoA mutase
   Succinyl-CoA → (S)-Methylmalonyl-CoA  (cytosol)
   Genes: scpA [b2917]

24. Methylmalonyl-CoA decarboxylase, EC 4.1.1.41, 4.1.1.9
   H+ + (S)-Methylmalonyl-CoA → CO2 + Propanoyl-CoA  (cytosol)
   Genes: scpB [b2919]

25. 3-(3-hydroxy-phenyl)propionate hydroxylase, EC 1.14.13.127
   3-(3-hydroxy-phenyl)propionate + H+ + NADH + O2 → 3-(2,3-Dihydroxyphenyl)propanoate + H2O + NAD+  (cytosol)
   Genes: mhpA [b0347]

26. 2,3-dihydroxypheylpropionate 1,2-dioxygenase, EC 1.13.11.16
   3-(2,3-Dihydroxyphenyl)propanoate + O2 → H+ + 2-Hydroxy-6-oxonona-2,4-diene-1,9-dioate  (cytosol)
   Genes: mhpB [b0348]

27. 2-hydroxy-6-ketonona-2,4-dienedioic acid hydrolase, EC 3.7.1.14
   H2O + 2-Hydroxy-6-oxonona-2,4-diene-1,9-dioate → H+ + 2-Oxopent-4-enoate + Succinate  (cytosol)
   Genes: mhpC [b0349]

28. Arabinose-5-phosphate isomerase, EC 5.3.1.13
   D-Ribulose 5-phosphate ⇌ D-Arabinose 5-phosphate  (cytosol)
   Genes: kdsD [b3197] or gutQ [b2708]

29. Alpha-amylase
   1,4-alpha-D-glucan → Maltohexaose  (cytosol)
   Genes: amyA [b1927]

30. Amylomaltase (maltohexaose), EC 2.4.1.25
   Maltose + Maltohexaose → D-Glucose + Maltoheptaose  (cytosol)
   Genes: malQ [b3416]

31. D-glucose O-acetyltransferase, EC 2.3.1.79
   Acetyl-CoA + D-Glucose ⇌ 6-Acetyl-D-glucose + CoA  (cytosol)
   Genes: maa [b0459]

32. Xylose isomerase, EC 5.3.1.5
   D-Glucose ⇌ D-Fructose  (cytosol)
   Genes: xylA [b3565]

33. Hexokinase (D-fructose:ATP), EC 2.7.1.1, 2.7.1.4
   ATP + D-Fructose → ADP + D-Fructose 6-phosphate + H+  (cytosol)
   Genes: mak [b0394]

34. Allulose 6-phosphate epimerase, EC 5.1.3, 5.1.3.-
   Allulose 6-phosphate ⇌ D-Fructose 6-phosphate  (cytosol)
   Genes: alsE [b4085]

35. D-fructose 6-phosphate phosphatase
   D-Fructose 6-phosphate + H2O → D-Fructose + Phosphate  (cytosol)
   Genes: ybiV [b0822]

36. Mannitol-1-phosphate 5-dehydrogenase, EC 1.1.1.17
   D-Mannitol 1-phosphate + NAD+ ⇌ D-Fructose 6-phosphate + H+ + NADH  (cytosol)
   Genes: mtlD [b3600]

37. Mannose-6-phosphate isomerase, EC 5.3.1.8
   D-Mannose 6-phosphate ⇌ D-Fructose 6-phosphate  (cytosol)
   Genes: manA [b1613]

38. Sorbitol-6-phosphate dehydrogenase, EC 1.1.1.140
   NAD+ + D-Sorbitol 6-phosphate ⇌ D-Fructose 6-phosphate + H+ + NADH  (cytosol)
   Genes: srlD [b2705]

39. Maltodextrin glucosidase (maltoheptaose), EC 3.2.1.20
   H2O + Maltoheptaose → D-Glucose + Maltohexaose  (cytosol)
   Genes: malZ [b0403]

40. Maltodextrin glucosidase (maltohexaose), EC 3.2.1.20
   H2O + Maltohexaose → D-Glucose + Maltopentaose  (cytosol)
   Genes: malZ [b0403]

41. Amylomaltase (maltopentaose), EC 2.4.1.25
   Maltose + Maltopentaose → D-Glucose + Maltohexaose  (cytosol)
   Genes: malQ [b3416]

42. Maltodextrin phosphorylase (maltohexaose), EC 2.4.1.1
   Maltohexaose + Phosphate ⇌ D-Glucose 1-phosphate + Maltopentaose  (cytosol)
   Genes: malP [b3417]

43. Maltodextrin phosphorylase (maltopentaose), EC 2.4.1.1
   Maltopentaose + Phosphate ⇌ D-Glucose 1-phosphate + Maltotetraose  (cytosol)
   Genes: malP [b3417]

44. Maltodextrin phosphorylase (maltoheptaose), EC 2.4.1.1
   Maltoheptaose + Phosphate ⇌ D-Glucose 1-phosphate + Maltohexaose  (cytosol)
   Genes: malP [b3417]

45. Phosphoglucomutase, EC 5.4.2.2, 5.4.2.5, 5.4.2.8
   D-Glucose 1-phosphate ⇌ D-Glucose 6-phosphate  (cytosol)
   Genes: yqaB [b2690] or pgm [b0688]

46. Fructoselysine phosphate deglycase
   Fructoselysine Phosphate + H2O ⇌ D-Glucose 6-phosphate + L-Lysine  (cytosol)
   Genes: frlB [b3371]

47. Alpha,alpha-trehalose-phosphate synthase (UDP-forming), EC 2.4.1.15
   D-Glucose 6-phosphate + UDPglucose → H+ + Alpha,alpha'-Trehalose 6-phosphate + UDP  (cytosol)
   Genes: otsA [b1896]

48. Trehalose-6-phosphate hydrolase, EC 3.2.1.122, 3.2.1.93
   H2O + Alpha,alpha'-Trehalose 6-phosphate → D-Glucose 6-phosphate + D-Glucose  (cytosol)
   Genes: treC [b4239]

49. Trehalose-phosphatase, EC 3.1.3.12
   H2O + Alpha,alpha'-Trehalose 6-phosphate → Phosphate + Trehalose  (cytosol)
   Genes: otsB [b1897]

50. Alpha,alpha-trehalase, EC 3.2.1.28
   H2O + Trehalose → 2 D-Glucose  (cytosol)
   Genes: treF [b3519]

51. UDPglucose--hexose-1-phosphate uridylyltransferase, EC 2.7.7.12
   Alpha-D-Galactose 1-phosphate + UDPglucose ⇌ D-Glucose 1-phosphate + UDPgalactose  (cytosol)
   Genes: galT [b0758]

52. UDPglucose 4-epimerase, EC 5.1.3.2
   UDPglucose ⇌ UDPgalactose  (cytosol)
   Genes: galE [b0759]

53. Amylomaltase (maltotetraose), EC 2.4.1.25
   Maltose + Maltotetraose → D-Glucose + Maltopentaose  (cytosol)
   Genes: malQ [b3416]

54. Maltodextrin glucosidase (maltopentaose), EC 3.2.1.20, 3.2.1.74
   H2O + Maltopentaose → D-Glucose + Maltotetraose  (cytosol)
   Genes: malZ [b0403]

55. Maltodextrin glucosidase (maltotetraose)
   H2O + Maltotetraose → D-Glucose + Maltotriose  (cytosol)
   Genes: malZ [b0403]

56. Amylomaltase (maltotriose), EC 2.4.1.25
   Maltose + Maltotriose → D-Glucose + Maltotetraose  (cytosol)
   Genes: malQ [b3416]

57. Maltodextrin glucosidase (maltotriose), EC 3.2.1.20
   H2O + Maltotriose → D-Glucose + Maltose  (cytosol)
   Genes: malZ [b0403]

58. Maltose O-acetyltransferase, EC 2.3.1.79
   Acetyl-CoA + Maltose ⇌ Acetyl-maltose + CoA  (cytosol)
   Genes: maa [b0459]

59. Alpha-amylase (periplasm)
   1,4-alpha-D-glucan → Maltohexaose  (periplasm)
   Genes: malS [b3571]

60. Arbutin 6-phosphate glucohydrolase, EC 3.2.1.86
   Arbutin 6-phosphate + H2O → D-Glucose 6-phosphate + Hydroquinone  (cytosol)
   Genes: bglA [b2901]

61. N-acetylmuramate 6-phosphate hydrolase, EC 4.2.1.126
   N-acetylmuramate 6-phosphate + H2O → N-Acetyl-D-glucosamine 6-phosphate + D-Lactate  (cytosol)
   Genes: murQ [b2428]

62. N-acetylglucosamine-6-phosphate deacetylase, EC 3.5.1.25
   N-Acetyl-D-glucosamine 6-phosphate + H2O → Acetate + D-Glucosamine 6-phosphate  (cytosol)
   Genes: nagA [b0677]

63. Glucosamine-6-phosphate deaminase, EC 3.5.99.6
   D-Glucosamine 6-phosphate + H2O → D-Fructose 6-phosphate + Ammonium  (cytosol)
   Genes: nagB [b0678]

64. N-acetylmannosamine 6-phosphate epimerase, EC 5.1.3.9
   N-Acetyl-D-mannosamine 6-phosphate ⇌ N-Acetyl-D-glucosamine 6-phosphate  (cytosol)
   Genes: nanE [b3223]

65. N-Acetylneuraminate lyase, EC 4.1.3.3
   N-Acetylneuraminate → N-Acetyl-D-mannosamine + Pyruvate  (cytosol)
   Genes: nanA [b3225]

66. N-acetyl-D-mannosamine kinase, EC 2.7.1.60
   N-Acetyl-D-mannosamine + ATP → N-Acetyl-D-mannosamine 6-phosphate + ADP + H+  (cytosol)
   Genes: nanK [b3222]

67. Adenosine hydrolase, EC 3.2.2.1, 3.2.2.7, 3.2.2.8
   Adenosine + H2O → Adenine + D-Ribose  (cytosol)
   Genes: rihC [b0030]

68. Ribokinase, EC 2.7.1.15
   ATP + D-Ribose → ADP + H+ + Alpha-D-Ribose 5-phosphate  (cytosol)
   Genes: rbsK [b3752]

69. Phosphopentomutase, EC 5.4.2, 5.4.2.2, 5.4.2.7
   Alpha-D-Ribose 1-phosphate ⇌ Alpha-D-Ribose 5-phosphate  (cytosol)
   Genes: yhfW [b3380] or deoB [b4383]

70. Ribose 5-phosphate phosphatase
   H2O + Alpha-D-Ribose 5-phosphate → Phosphate + D-Ribose  (cytosol)
   Genes: ybiV [b0822]

71. Alcohol dehydrogenase (glycerol), EC 1.1.1.21, 1.1.1.72
   D-Glyceraldehyde + H+ + NADH ⇌ Glycerol + NAD+  (cytosol)
   Genes: frmA [b0356]

72. Glycerol dehydrogenase, EC 1.1.1.6
   Glycerol + NAD+ → Dihydroxyacetone + H+ + NADH  (cytosol)
   Genes: gldA [b3945]

73. Dihydroxyacetone phosphotransferase, EC 2.7.1.121
   Dihydroxyacetone + Phosphoenolpyruvate → Dihydroxyacetone phosphate + Pyruvate  (cytosol)
   Genes: dhaK [b1200] and dhaL [b1199] and dhaM [b1198] and ptsH [b2415] and ptsI [b2416]

74. Glycerol kinase, EC 2.7.1.30
   ATP + Glycerol → ADP + Glycerol 3-phosphate + H+  (cytosol)
   Genes: glpK [b3926]

75. Glycerol-3-phosphatase, EC 3.1.3.2, 3.1.3.21
   Glycerol 3-phosphate + H2O → Glycerol + Phosphate  (cytosol)
   Genes: ybiV [b0822]

76. Aldehyde dehydrogenase (phenylacetaldehyde, NAD), EC 1.2.1.39, 1.2.1.5
   H2O + NAD+ + Phenylacetaldehyde ⇌ 2 H+ + NADH + Phenylacetic acid  (cytosol)
   Genes: feaB [b1385]

77. Phenylacetate-CoA ligase, EC 6.2.1.30
   ATP + CoA + Phenylacetic acid → AMP + Phenylacetyl-CoA + Diphosphate  (cytosol)
   Genes: paaK [b1398]

78. Ring 1,2-phenylacetyl-CoA epoxidase (NADPH)
   H+ + NADPH + O2 + Phenylacetyl-CoA → H2O + NADP+ + Ring 1,2-epoxyphenylacetyl-CoA  (cytosol)
   Genes: paaA [b1388] and paaB [b1389] and paaC [b1390] and paaD [b1391] and paaE [b1392]

79. Ring 1,2-epoxyphenylacetyl-CoA isomerase (oxepin-CoA forming)
   Ring 1,2-epoxyphenylacetyl-CoA ⇌ 2-oxepin-2(3H)-ylideneacetyl-CoA  (cytosol)
   Genes: paaG [b1394]

80. Oxepin-CoA hydrolase/ 3-oxo-5,6-dehydrosuberyl-CoA semialdehyde dehydrogenase (NADP+)
   2-oxepin-2(3H)-ylideneacetyl-CoA + 2 H2O + NADP+ → 3-oxo-5,6-dehydrosuberyl-CoA + 2 H+ + NADPH  (cytosol)
   Genes: paaZ [b1387]

81. 3-oxo-5,6-dehydrosuberyl-CoA thiolase, EC 2.3.1.223
   3-oxo-5,6-dehydrosuberyl-CoA + CoA → 2,3-dehydroadipyl-CoA + Acetyl-CoA  (cytosol)
   Genes: paaG [b1394] and paaJ [b1397]

82. 2,3-dehydroadipyl-CoA hydratase, EC 4.2.1.17
   2,3-dehydroadipyl-CoA + H2O ⇌ (3S)-3-Hydroxyadipyl-CoA  (cytosol)
   Genes: paaF [b1393]

83. 3-hydroxyadipyl-CoA dehydrogenase (NAD+), EC 1.1.1.157, 1.1.1.35
   (3S)-3-Hydroxyadipyl-CoA + NAD+ ⇌ H+ + NADH + 3-Oxoadipyl-CoA  (cytosol)
   Genes: paaH [b1395]

84. 3-oxoadipyl-CoA thiolase, EC 2.3.1.16, 2.3.1.174
   CoA + 3-Oxoadipyl-CoA → Acetyl-CoA + Succinyl-CoA  (cytosol)
   Genes: paaJ [b1397]

85. Acetyl-CoA:acetoacetyl-CoA transferase, EC 2.8.3.8, 2.8.3.9
   Acetoacetate + Acetyl-CoA → Acetoacetyl-CoA + Acetate  (cytosol)
   Genes: atoD [b2221] and atoA [b2222]

86. Acetyl-CoA:butyrate-CoA transferase, EC 2.8.3.8
   Acetyl-CoA + Butyrate (n-C4:0) → Acetate + Butanoyl-CoA  (cytosol)
   Genes: atoD [b2221] and atoA [b2222]

87. Acetyl-CoA:hexanoate-CoA transferase, EC 2.8.3.8
   Acetyl-CoA + Hexanoate (n-C6:0) → Acetate + Hexanoyl-CoA (n-C6:0CoA)  (cytosol)
   Genes: atoD [b2221] and atoA [b2222]

88. Aldehyde dehydrogenase (propanal, NADP)
   H2O + NADP+ + Propanal → 2 H+ + NADPH + Propionate (n-C3:0)  (cytosol)
   Genes: aldB [b3588]

89. Aldehyde dehydrogenase (butanal, NAD)
   Butanal + H2O + NAD+ → Butyrate (n-C4:0) + 2 H+ + NADH  (cytosol)

90. Allose kinase, EC 2.7.1.55
   D-Allose + ATP → ADP + D-Allose 6-phosphate + H+  (cytosol)
   Genes: alsK [b4084]

91. Allose 6-phosphate isomerase, EC 5.3.1.6
   D-Allose 6-phosphate ⇌ Allulose 6-phosphate  (cytosol)
   Genes: rpiB [b4090]

92. Allantoate amidohydrolase, EC 3.5.3.9
   Allantoate + 2 H+ + 2 H2O → CO2 + 2 Ammonium + (-)-Ureidoglycolate  (cytosol)
   Genes: allC [b0516]

93. Ureidoglycolate dehydrogenase, EC 1.1.1.154, 1.1.1.350
   NAD+ + (-)-Ureidoglycolate → H+ + NADH + Oxalureate  (cytosol)
   Genes: allD [b0517]

94. Altronate hydrolase, EC 4.2.1.7
   D-Altronate → 2-Dehydro-3-deoxy-D-gluconate + H2O  (cytosol)
   Genes: uxaA [b3091]

95. 2-dehydro-3-deoxygluconokinase, EC 2.7.1.178, 2.7.1.45
   2-Dehydro-3-deoxy-D-gluconate + ATP → 2-Dehydro-3-deoxy-D-gluconate 6-phosphate + ADP + H+  (cytosol)
   Genes: kdgK [b3526]

96. L-arabinose isomerase, EC 5.3.1.4, 5.3.1.5
   L-Arabinose ⇌ L-Ribulose  (cytosol)
   Genes: araA [b0062]

97. L-ribulokinase (L-ribulose), EC 2.7.1.16
   ATP + L-Ribulose → ADP + H+ + L-Ribulose 5-phosphate  (cytosol)
   Genes: araB [b0063]

98. L-ribulose-phosphate 4-epimerase, EC 5.1.3.4
   L-Ribulose 5-phosphate ⇌ D-Xylulose 5-phosphate  (cytosol)
   Genes: ulaF [b4198] or sgbE [b3583] or araD [b0061]

99. L-ascorbate 6-phosphate lactonase, EC 3.1.1, 3.1.1.-
   L-ascorbate-6-phosphate + H2O → 3-keto-L-gulonate-6-phosphate + H+  (cytosol)
   Genes: ulaG [b4192]

100. 3-keto-L-gulonate 6-phosphate decarboxylase, EC 4.1.1.85
   3-keto-L-gulonate-6-phosphate + H+ → CO2 + L-Xylulose 5-phosphate  (cytosol)
   Genes: ulaD [b4196] or sgbH [b3581]

101. L-xylulose 5-phosphate 3-epimerase, EC 5.-.-.-, 5.1.3.22
   L-Xylulose 5-phosphate → L-Ribulose 5-phosphate  (cytosol)
   Genes: ulaE [b4197]

102. Cinnamate dioxygenase, EC 1.14.12.19
   Trans-Cinnamate + H+ + NADH + O2 → Cis-3-(3-carboxyethenyl)-3,5-cyclohexadiene-1,2-diol + NAD+  (cytosol)
   Genes: hcaE [b2538] and hcaF [b2539] and hcaC [b2540] and hcaD [b2542]

103. 2,3-dihydroxycinnamate dehydrogenase, EC 1.3.1.87
   Cis-3-(3-carboxyethenyl)-3,5-cyclohexadiene-1,2-diol + NAD+ → 2,3-dihydroxicinnamic acid + H+ + NADH  (cytosol)
   Genes: hcaB [b2541]

104. Cytidine hydrolase, EC 3.2.2.3, 3.2.2.8
   Cytidine + H2O → Cytosine + D-Ribose  (cytosol)
   Genes: rihB [b2162] or rihA [b0651] or rihC [b0030]

105. 2,3-diaminopropionate amonnia lyase, EC 4.3.1.15
   2,3-diaminopropionate + H2O → 2 Ammonium + Pyruvate  (cytosol)
   Genes: ygeX [b2871]

106. Diacetylchitobiose-6-phosphate hydrolase
   Diacetylchitobiose-6-phosphate + H2O → N-Acetyl-D-glucosamine + N-Acetyl-D-glucosamine 6-phosphate  (cytosol)
   Genes: chbF [b1734]

107. Dihydropteridine reductase, EC 1.5.1.34
   6,7-Dihydropteridine + 3 H+ + NADPH → NADP+ + 5,6,7,8-tetrahydropteridine  (cytosol)
   Genes: nfsB [b0578] Closed in the default model.

108. Dihydropteridine reductase (NADH), EC 1.5.1.34
   6,7-Dihydropteridine + 3 H+ + NADH → NAD+ + 5,6,7,8-tetrahydropteridine  (cytosol)
   Genes: nfsB [b0578] Closed in the default model.

109. 2,5-diketo-D-gluconate reductase
   2,5-diketo-D-gluconate + H+ + NADPH → 2-Dehydro-L-gulonate + NADP+  (cytosol)
   Genes: dkgB [b0207] or dkgA [b3012]

110. 2-Dehydro-L-gulonate reductase to gluconate (NADH)
   2-Dehydro-L-gulonate + H+ + NADH → D-Gluconate + NAD+  (cytosol)
   Genes: ghrB [b3553]

111. 5-dehydro-D-gluconate reductase, EC 1.1.1, 1.1.1.69
   5-Dehydro-D-gluconate + H+ + NADPH ⇌ D-Gluconate + NADP+  (cytosol)
   Genes: idnO [b4266]

112. Gluconokinase, EC 2.7.1.12
   ATP + D-Gluconate → 6-Phospho-D-gluconate + ADP + H+  (cytosol)
   Genes: idnK [b4268] or gntK [b3437]

113. 2-Dehydro-L-gulonate reductase to gluconate (NADPH)
   2-Dehydro-L-gulonate + H+ + NADPH → D-Gluconate + NADP+  (cytosol)
   Genes: ghrB [b3553]

114. 2-dehydro-L-gulonate reductase (NADH)
   2-Dehydro-L-gulonate + H+ + NADH → L-Idonate + NAD+  (cytosol)
   Genes: ghrB [b3553]

115. L-idonate 5-dehydrogenase, EC 1.1.1.264, 1.1.1.366
   5-Dehydro-D-gluconate + H+ + NADH ⇌ L-Idonate + NAD+  (cytosol)
   Genes: idnD [b4267]

116. 2-dehydro-L-gulonate reductase (NADPH)
   2-Dehydro-L-gulonate + H+ + NADPH → L-Idonate + NADP+  (cytosol)
   Genes: ghrB [b3553]

117. 2,5-diketo-D-gluconate reductase (NADH)
   2,5-diketo-D-gluconate + H+ + NADH → 5-Dehydro-D-gluconate + NAD+  (cytosol)
   Genes: ghrB [b3553]

118. L-indonate 5-dehydrogenase (NADP), EC 1.1.1.264
   5-Dehydro-D-gluconate + H+ + NADPH → L-Idonate + NADP+  (cytosol)
   Genes: idnD [b4267]

119. 2,5-diketo-D-gluconate reductase (NADPH), EC 1.1.1, 1.1.1.215
   2,5-diketo-D-gluconate + H+ + NADPH → 5-Dehydro-D-gluconate + NADP+  (cytosol)
   Genes: ghrB [b3553]

120. 2,3 dioxo-L-gulonate reductase, EC 1.1.1.130
   2,3-Dioxo-L-gulonate + H+ + NADH → 3-Dehydro-L-gulonate + NAD+  (cytosol)
   Genes: yiaK [b3575]

121. 3-keto-L-gulonate kinase, EC 2.7.1.53
   3-Dehydro-L-gulonate + ATP → 3-keto-L-gulonate-6-phosphate + ADP + H+  (cytosol)
   Genes: lyxK [b3580]

122. D(-)-tartrate dehydratase, EC 4.2.1.81
   D-tartrate → H2O + Oxaloacetate  (cytosol)
   Genes: fumB [b4122]

123. L-fucose isomerase, EC 5.3.1.3
   L-Fucose ⇌ L-fuculose  (cytosol)
   Genes: fucI [b2802]

124. L-fuculokinase, EC 2.7.1.51
   ATP + L-fuculose → ADP + L-Fuculose 1-phosphate + H+  (cytosol)
   Genes: fucK [b2803]

125. Beta-fructofuranosidase, EC 3.2.1.26
   H2O + Sucrose 6-phosphate → D-Fructose + D-Glucose 6-phosphate  (cytosol)

126. Fructose-1-phosphate kinase, EC 2.7.1.56
   ATP + D-Fructose 1-phosphate → ADP + D-Fructose 1,6-bisphosphate + H+  (cytosol)
   Genes: fruK [b2168]

127. Fructoselysine 3-epimerase
   Psicoselysine ⇌ Fructoselysine  (cytosol)
   Genes: frlC [b4474]

128. Fructoselysine Kinase
   ATP + Fructoselysine → ADP + Fructoselysine Phosphate + H+  (cytosol)
   Genes: frlD [b3374]

129. Glycerol-2-phosphate phosphatase, EC 3.1.3.19
   Glycerol 2-phosphate + H2O → Glycerol + Phosphate  (cytosol)
   Genes: suhB [b2533]

130. Glycerol 2-phosphate phosphatase (periplasmic), EC 3.1.3.19
   Glycerol 2-phosphate + H2O → Glycerol + Phosphate  (periplasm)
   Genes: aphA [b4055]

131. Galactarate dehydratase, EC 4.2.1.42
   D-Galactarate → 5-Dehydro-4-deoxy-D-glucarate + H2O  (cytosol)
   Genes: garD [b3128]

132. 5-dehydro-4-deoxyglucarate aldolase, EC 4.1.2.20
   5-Dehydro-4-deoxy-D-glucarate → 2-Hydroxy-3-oxopropanoate + Pyruvate  (cytosol)
   Genes: garL [b3126]

133. Hydroxypyruvate isomerase, EC 5.3.1.22
   Hydroxypyruvate ⇌ 2-Hydroxy-3-oxopropanoate  (cytosol)
   Genes: hyi [b0508]

134. Tartronate semialdehyde reductase, EC 1.1.1, 1.1.1.60
   2-Hydroxy-3-oxopropanoate + H+ + NADH ⇌ (R)-Glycerate + NAD+  (cytosol)
   Genes: glxR [b0509] or garR [b3125]

135. L-galactonate oxidoreductase, EC 1.1.1.
   L-Galactonate + NAD+ → H+ + NADH + D-Tagaturonate  (cytosol)
   Genes: lgoD [b4358]

136. Glucuronate isomerase (D-galacturonate), EC 5.3.1.12
   D-Galacturonate ⇌ D-Tagaturonate  (cytosol)
   Genes: uxaC [b3092]

137. Tagaturonate reductase, EC 1.1.1.58
   D-Altronate + NAD+ ⇌ H+ + NADH + D-Tagaturonate  (cytosol)
   Genes: uxaB [b1521]

138. Galactonate dehydratase, EC 4.2.1.140, 4.2.1.6
   D-Galactonate → 2-Dehydro-3-deoxy-D-galactonate + H2O  (cytosol)
   Genes: dgoD [b4478]

139. 2-dehydro-3-deoxygalactonokinase, EC 2.7.1.178, 2.7.1.58
   2-Dehydro-3-deoxy-D-galactonate + ATP → 2-Dehydro-3-deoxy-D-galactonate 6-phosphate + ADP + H+  (cytosol)
   Genes: dgoK [b3693]

140. Aldose-1-epimerase, EC 5.1.3.3
   Beta D-Galactose → D-Galactose  (periplasm)
   Genes: galM [b0756]

141. A-galactosidase (melibiose), EC 3.2.1.22
   H2O + Melibiose → D-Galactose + D-Glucose  (cytosol)
   Genes: melA [b4119]

142. Galactokinase, EC 2.7.1.6
   ATP + D-Galactose ⇌ ADP + Alpha-D-Galactose 1-phosphate + H+  (cytosol)
   Genes: wcaK [b2045] or galK [b0757]

143. Glucarate dehydratase, EC 4.2.1.40
   D-Glucarate → 5-Dehydro-4-deoxy-D-glucarate + H2O  (cytosol)
   Genes: gudX [b2788] or gudD [b2787]

144. Galactitol-1-phosphate dehydrogenase, EC 1.1.1.251, 1.1.1.
   Galactitol 1-phosphate + NAD+ ⇌ H+ + NADH + D-Tagatose 6-phosphate  (cytosol)
   Genes: gatD [b2091]

145. Phosphofructokinase, EC 2.7.1.11, 2.7.1.144, 2.7.1.56
   ATP + D-Tagatose 6-phosphate → ADP + H+ + D-Tagatose 1,6-biphosphate  (cytosol)
   Genes: pfkA [b3916]

146. Glucuronate isomerase (D-glucuronate), EC 5.3.1.12
   D-Glucuronate ⇌ D-Fructuronate  (cytosol)
   Genes: uxaC [b3092]

147. Mannonate oxidoreductase, EC 1.1.1.57
   D-Mannonate + NAD+ ⇌ D-Fructuronate + H+ + NADH  (cytosol)
   Genes: uxuB [b4323]

148. Hydroxypyruvate reductase (NADH), EC 1.1.1.26, 1.1.1.29, 1.1.1.81
   H+ + Hydroxypyruvate + NADH → (R)-Glycerate + NAD+  (cytosol)
   Genes: ghrA [b1033] or ghrB [b3553]

149. Hydroxypyruvate reductase (NADPH), EC 1.1.1, 1.1.1.79, 1.1.1.81
   H+ + Hydroxypyruvate + NADPH → (R)-Glycerate + NADP+  (cytosol)
   Genes: ghrA [b1033] or ghrB [b3553]

150. B-galactosidase, EC 3.2.1.108, 3.2.1.23
   H2O + Lactose → D-Galactose + D-Glucose  (cytosol)
   Genes: lacZ [b0344]

151. B-galactosidase, EC 3.2.1.108, 3.2.1.23
   H2O + Lactose → D-Galactose + D-Glucose  (periplasm)
   Genes: bglX [b2132]

152. Lyxose isomerase, EC 5.3.1.-
   L-Lyxose → L-Xylulose  (cytosol)
   Genes: rhaA [b3903]

153. L-xylulokinase, EC 2.7.1.53
   ATP + L-Xylulose → ADP + H+ + L-Xylulose 5-phosphate  (cytosol)
   Genes: araB [b0063] or lyxK [b3580]

154. Malate decarboxylating oxidoreductase (decarboxylating), EC 1.1.1.83
   D-Malate + NAD+ → CO2 + NADH + Pyruvate  (cytosol)
   Genes: dmlA [b1800]

155. 2-O-alpha-mannosyl-6-phosphate-D-glycerate hydrolase, EC 3.2.1.170
   H2O + 2(alpha-D-Mannosyl-6-phosphate)-D-glycerate → (R)-Glycerate + D-Mannose 6-phosphate  (cytosol)
   Genes: mngB [b0732]

156. Mannose 6-phosphate phosphatase
   H2O + D-Mannose 6-phosphate → D-Mannose + Phosphate  (cytosol)
   Genes: ybiV [b0822]

157. Hexokinase (D-mannose:ATP), EC 2.7.1.1, 2.7.1.7
   ATP + D-Mannose → ADP + H+ + D-Mannose 6-phosphate  (cytosol)

158. Phosphomannomutase, EC 5.4.2.8
   D-Mannose 1-phosphate ⇌ D-Mannose 6-phosphate  (cytosol)
   Genes: cpsG [b2048]

159. D-mannonate hydrolyase, EC 4.2.1.8
   D-Mannonate → 2-Dehydro-3-deoxy-D-gluconate + H2O  (cytosol)
   Genes: uxuA [b4322]

160. 2-Oxobutanoate formate lyase, EC 2.3.1, 2.3.1.54
   2-Oxobutanoate + CoA → Formate + Propanoyl-CoA  (cytosol)
   Genes: ((pflA [b0902] and pflB [b0903]) and grcA [b2579]) or (pflA [b0902] and pflB [b0903]) or (pflA [b0902] and tdcE [b3114])

161. Formyl-CoA Transferase, EC 2.8.3.16
   Formyl-CoA + Oxalate ⇌ Formate + Oxalyl-CoA  (cytosol)
   Genes: frc [b2374]

162. Oxalyl-CoA decarboxylase, EC 4.1.1.8
   H+ + Oxalyl-CoA → CO2 + Formyl-CoA  (cytosol)
   Genes: oxc [b2373]

163. Phosphoglycolate phosphatase, EC 3.1.3.18
   2-Phosphoglycolate + H2O → Glycolate + Phosphate  (cytosol)
   Genes: gph [b3385]

164. Glycolate oxidase
   Glycolate + Ubiquinone-8 → Glyoxylate + Ubiquinol-8  (cytosol)
   Genes: glcD [b2979] and glcF [b4467] and glcE [b4468]

165. Glycolate oxidase
   Glycolate + Menaquinone 8 → Glyoxylate + Menaquinol 8  (cytosol)
   Genes: glcD [b2979] and glcF [b4467] and glcE [b4468]

166. Glycolate oxidase
   2-Demethylmenaquinone 8 + Glycolate → 2-Demethylmenaquinol 8 + Glyoxylate  (cytosol)
   Genes: glcD [b2979] and glcF [b4467] and glcE [b4468]

167. Phytase (periplasm)
   6 H2O + Myo-Inositol hexakisphosphate → Myo-Inositol + 6 Phosphate  (periplasm)
   Genes: appA [b0980]

168. Phosphopentomutase 2 (deoxyribose), EC 5.4.2.7
   2-Deoxy-D-ribose 1-phosphate ⇌ 2-Deoxy-D-ribose 5-phosphate  (cytosol)
   Genes: deoB [b4383]

169. Deoxyribose-phosphate aldolase, EC 4.1.2.4
   2-Deoxy-D-ribose 5-phosphate → Acetaldehyde + Glyceraldehyde 3-phosphate  (cytosol)
   Genes: deoC [b4381]

170. Phenylpropanoate Dioxygenase, EC 1.14.12.19
   H+ + NADH + O2 + Phenylpropanoate → Cis-3-(3-carboxyethyl)-3,5-cyclohexadiene-1,2-diol + NAD+  (cytosol)
   Genes: hcaE [b2538] and hcaF [b2539] and hcaC [b2540] and hcaD [b2542]

171. 2,3-dihydroxyphenylpropionate dehydrogenase, EC 1.3.1.87
   Cis-3-(3-carboxyethyl)-3,5-cyclohexadiene-1,2-diol + NAD+ → 3-(2,3-Dihydroxyphenyl)propanoate + H+ + NADH  (cytosol)
   Genes: hcaB [b2541]

172. Ribose 1-phosphokinase
   ATP + Alpha-D-Ribose 1-phosphate → ADP + H+ + D-Ribose 1,5-bisphosphate  (cytosol)

173. Ribose-1,5-bisphosphokinase, EC 2.7.4.23
   ATP + D-Ribose 1,5-bisphosphate → ADP + 5-Phospho-alpha-D-ribose 1-diphosphate  (cytosol)
   Genes: phnN [b4094]

174. Ribose 5-phosphate phosphatase
   H2O + Alpha-D-Ribose 5-phosphate → Phosphate + D-Ribose  (periplasm)
   Genes: aphA [b4055]

175. L-rhamnose isomerase, EC 5.3.1.14
   L-Rhamnose ⇌ L-Rhamnulose  (cytosol)
   Genes: rhaA [b3903]

176. Rhamnulokinase, EC 2.7.1.5
   ATP + L-Rhamnulose → ADP + H+ + L-Rhamnulose 1-phosphate  (cytosol)
   Genes: rhaB [b3904]

177. L(+)-tartrate dehydratase, EC 4.2.1.32
   L-tartrate → H2O + Oxaloacetate  (cytosol)
   Genes: ttdA [b3061] and ttdB [b3062]

178. Taurine dioxygenase, EC 1.14.11.17
   2-Oxoglutarate + O2 + Taurine → Aminoacetaldehyde + CO2 + H+ + Sulfite + Succinate  (cytosol)
   Genes: tauD [b0368]

179. Alpha,alpha-trehalase (periplasm), EC 3.2.1.28
   H2O + Trehalose → 2 D-Glucose  (periplasm)
   Genes: treA [b1197]

180. UDP-N-acetyl-D-galactosamine pyrophosphohydrolase (periplasm), EC 3.6.1.45
   H2O + UDP-N-acetyl-D-galactosamine → N-Acetyl-D-galactosamine 1-phosphate + 2 H+ + UMP  (periplasm)
   Genes: ushA [b0480]

181. N-acetyl-D-galactosamine 1-phosphatase (periplasm), EC 3.1.3.10
   N-Acetyl-D-galactosamine 1-phosphate + H2O → N-Acetyl-D-galactosamine + Phosphate  (periplasm)

182. UDP-N-acetyl-D-glucosamine pyrophosphohydrolase (periplasm), EC 3.6.1.45
   H2O + UDP-N-acetyl-D-glucosamine → N-Acetyl-D-glucosamine 1-phosphate + 2 H+ + UMP  (periplasm)
   Genes: ushA [b0480]

183. N-acetyl-D-glucosamine 1-phosphatase (periplasm), EC 3.1.3.10
   N-Acetyl-D-glucosamine 1-phosphate + H2O → N-Acetyl-D-glucosamine + Phosphate  (periplasm)

184. UDPgalactose pyrophosphohydrolase, EC 3.6.1.45
   H2O + UDPgalactose → Alpha-D-Galactose 1-phosphate + 2 H+ + UMP  (periplasm)
   Genes: ushA [b0480]

185. D-galactose 1-phosphatase, EC 3.1.3.94
   Alpha-D-Galactose 1-phosphate + H2O → D-Galactose + Phosphate  (periplasm)
   Genes: agp [b1002]

186. UDPglucose pyrophosphohydrolase, EC 3.6.1.45, 3.6.1.8, 3.6.1.9
   H2O + UDPglucose → D-Glucose 1-phosphate + 2 H+ + UMP  (periplasm)
   Genes: ushA [b0480]

187. UDP-D-glucuronate pyrophosphohydrolase (periplasm)
   H2O + UDP-D-glucuronate → D-Glucuronate 1-phosphate + 2 H+ + UMP  (periplasm)
   Genes: ushA [b0480]

188. Glucuronate 1-phosphate phosphatase (periplasm)
   D-Glucuronate 1-phosphate + H2O → D-Glucuronate + Phosphate  (periplasm)

189. Uridine hydrolase, EC 3.2.2.3
   H2O + Uridine → D-Ribose + Uracil  (cytosol)
   Genes: rihB [b2162] or rihA [b0651] or rihC [b0030]

190. Xylose isomerase, EC 5.3.1.5
   D-Xylose ⇌ D-Xylulose  (cytosol)
   Genes: xylA [b3565]

191. Xylulokinase, EC 2.7.1.17
   ATP + D-Xylulose → ADP + H+ + D-Xylulose 5-phosphate  (cytosol)
   Genes: araB [b0063] or xylB [b3564]

192. Gamma-glutamyl-gamma aminobutyric acid dehydrogenase, EC 1.2.1.-
   Gamma-glutamyl-gamma-butyraldehyde + H2O + NADP+ ⇌ Gamma-glutamyl-gamma aminobutyric acid + 2 H+ + NADPH  (cytosol)
   Genes: puuC [b1300]

193. Gamma-glutamyl-gamma-aminobutyric acid hydrolase, EC 3.5.1.94
   Gamma-glutamyl-gamma aminobutyric acid + H2O → 4-Aminobutanoate + L-Glutamate  (cytosol)
   Genes: puuD [b1298]

194. Gamma glutamyl putrescine synthase, EC 6.3.1.11
   ATP + L-Glutamate + Putrescine → ADP + Gamma-glutamyl-putrescine + H+ + Phosphate  (cytosol)
   Genes: puuA [b1297]

195. Gamma glutamyl putrescine oxidase
   Gamma-glutamyl-putrescine + H2O + O2 → Gamma-glutamyl-gamma-butyraldehyde + Hydrogen peroxide + Ammonium  (cytosol)
   Genes: puuB [b1301]

Genes: ghrB, mhpA, lyxK, paaJ, idnO, kdsD, gutQ, amyA, malS, bglA, atoD, atoA, acs, murQ, nanA, rihC, nagA, frmA, feaB, puuC, aldB, alsK, rpiB, allC, alsE, uxaA, malQ, nanE, nanK, araA, ulaG, hcaE, hcaF, hcaC, hcaD, rihB, rihA, ygeX, chbF, dgoK, kdgK, dgoA, paaF, dhaK, dhaL, dhaM, ptsH, ptsI, hcaB, mhpB, nfsB, dkgB, dkgA, yiaK, deoC, fumB, ybiV, fucI, fucK, ygbL, fucA, frc, fruK, frlB, frlC, frlD, suhB, aphA, gpsA, nagB, agp, garD, lgoD, dgoD, wcaK, galK, galM, melA, puuD, puuB, puuA, maa, garL, gudX, gudD, gatD, gldA, glcD, glcF, glcE, glpK, idnK, gntK, uxaC, paaH, mak, mhpC, mhpE, hyi, ghrA, idnD, ulaD, sgbH, lacZ, bglX, aldA, fucO, rhaA, mtlD, dmlA, manA, uxuB, mngB, prpD, prpB, prpC, acnB, malZ, malP, scpB, scpA, uxuA, pflA, pflB, grcA, tdcE, mhpD, oxc, paaZ, paaG, paaA, paaB, paaC, paaD, paaE, paaK, pfkA, gph, yqaB, pgm, appA, cpsG, tdcD, scpC, yhfW, deoB, pta, phnN, rbsK, araB, ulaF, sgbE, araD, rhaB, rhaD, srlD, uxaB, ttdA, ttdB, tauD, kbaZ, kbaY, gatZ, gatY, treC, otsB, otsA, treF, treA, glxR, garR, ushA, galE, galT, allD, ulaE, xylA, xylB

Subsystem: Alternate Carbon Metabolism